De Novo Triacylglycerol Biosynthesis TG(20:4(8Z,11Z,14Z,17Z)/22:5(4Z,7Z,10Z,13Z,16Z)/22:6(4Z,7Z,10Z,13Z,16Z,19Z)) (SMP0076918, PW077934)

Organism: Bos taurus
Category: Metabolite Pathway / Metabolic
Propagated by homology from SMP0025986

Summary:
A triglyceride (TG, triacylglycerol, TAG, or triacylglyceride) is an ester derived from glycerol and three fatty acids. Triglycerides are the main constituents of body fat in humans and other animals, as well as vegetable fat. They are also present in the blood to enable the bidirectional transference of adipose fat and blood glucose from the liver, and are a major component of human skin oils (Wikipedia). De novo biosynthesis of triglycerides is also known as the phosphatidic acid pathway, and it is mainly associated with the liver and adipose tissue. All membrane-localized enzymes are coloured dark green in the image. First, dihydroxyacetone phosphate (or glycerone phosphate) from glycolysis is used by the cytosolic enzyme glycerol-3-phosphate dehydrogenase [NAD(+)] to synthesize sn-glycerol 3-phosphate. Second, the mitochondrial outer membrane enzyme glycerol-3-phosphate acyltransferase esterifies an acyl-group to the sn-1 position of sn-glycerol 3-phosphate to form 1-acyl-sn-glycerol 3-phosphate (lysophosphatidic acid or LPA). The next three steps are localized to the endoplasmic reticulum membrane. The enzyme 1-acyl-sn-glycerol-3-phosphate acyltransferase converts LPA into phosphatidic acid (1,2-diacyl-sn-glycerol 3-phosphate) by esterifying an acyl-group to the sn-2 position of the glycerol backbone. Next, magnesium-dependent phosphatidate phosphatase catalyzes the conversion of phosphatidic acid into diacylglycerol. Last, the enzyme diacylglycerol O-acyltransferase synthesizes triacylglycerol from diacylglycerol and a fatty acyl-CoA.

Reactions and transport:
1. NADH + Dihydroxyacetone phosphate + Hydrogen Ion => NAD + Glycerol 3-phosphate; catalyst: Glycerol-3-phosphate dehydrogenase [NAD(+)], cytoplasmic (GPD1)
2. Eicosatetraenoyl-CoA + Glycerol 3-phosphate => Coenzyme A + LPA(20:4(8Z,11Z,14Z,17Z)/0:0); catalyst: Dihydroxyacetone phosphate acyltransferase (GNPAT)
3. Transport: LPA(20:4(8Z,11Z,14Z,17Z)/0:0) [Mitochondrial Outer Membrane] => LPA(20:4(8Z,11Z,14Z,17Z)/0:0) [Endoplasmic Reticulum Membrane]
4. Osbondoyl-CoA + LPA(20:4(8Z,11Z,14Z,17Z)/0:0) => Coenzyme A + PA(20:4(8Z,11Z,14Z,17Z)/22:5(4Z,7Z,10Z,13Z,16Z)); catalyst: 1-acyl-sn-glycerol-3-phosphate acyltransferase alpha (AGPAT1)
5. Water + PA(20:4(8Z,11Z,14Z,17Z)/22:5(4Z,7Z,10Z,13Z,16Z)) => DG(20:4(8Z,11Z,14Z,17Z)/22:5(4Z,7Z,10Z,13Z,16Z)/0:0) + Phosphate; catalyst: Lipin 1 (LPIN1)
6. Docosahexaenoyl-CoA + DG(20:4(8Z,11Z,14Z,17Z)/22:5(4Z,7Z,10Z,13Z,16Z)/0:0) => Coenzyme A + TG(20:4(8Z,11Z,14Z,17Z)/22:5(4Z,7Z,10Z,13Z,16Z)/22:6(4Z,7Z,10Z,13Z,16Z,19Z)); catalyst: Diacylglycerol O-acyltransferase 1 (DGAT1)

Linked pathways:
Glycolysis via Dihydroxyacetone phosphate

Proteins:
Glycerol-3-phosphate dehydrogenase [NAD(+)], cytoplasmic (GPD1, Q5EA88); Dihydroxyacetone phosphate acyltransferase (GNPAT, A4IF87); Lipin 1 (LPIN1, E1BPE8); Diacylglycerol O-acyltransferase 1 (DGAT1, Q8MK44); 1-acyl-sn-glycerol-3-phosphate acyltransferase alpha (AGPAT1, Q95JH2)

Metabolites:
Coenzyme A; DG(20:4(8Z,11Z,14Z,17Z)/22:5(4Z,7Z,10Z,13Z,16Z)/0:0); Dihydroxyacetone phosphate; Docosahexaenoyl-CoA; Eicosatetraenoyl-CoA; Glycerol 3-phosphate; Hydrogen Ion; LPA(20:4(8Z,11Z,14Z,17Z)/0:0); NAD; NADH; Osbondoyl-CoA; PA(20:4(8Z,11Z,14Z,17Z)/22:5(4Z,7Z,10Z,13Z,16Z)); Phosphate; TG(20:4(8Z,11Z,14Z,17Z)/22:5(4Z,7Z,10Z,13Z,16Z)/22:6(4Z,7Z,10Z,13Z,16Z,19Z)); Water

References:
PMID 8944226, PMID 16305752, PMID 11860120, PMID 19393038, PMID 11827942, PMID 12077321